KBase model GCF_000013225.1: Amino sugar and nucleotide sugar metabolism
Organism: Synechococcus sp. JA-2-3B'a(2-13)
10 reactions and 8 genes.
The model file names no subsystems; reactions are grouped by the subsystem or pathway that their identifiers have in BiGG, VMH, KEGG or MetaCyc, so a group may be only a fragment of its pathway.

- UDP-glucose + Sulfite <=> H2O + UDP-6-sulfoquinovose in the cytosol. UDP-6-sulfo-6-deoxyglucose sulfohydrolase (EC 3.13.1.1), encoded by CYB_RS00270. KEGG R05775.
- NADP + UDP-MurNAc <=> NADPH + H+ + UDP-N-acetylglucosamine enolpyruvate in the cytosol. UDP-N-acetylmuramate:NADP+ oxidoreductase (EC 1.1.1.158, 1.3.1.98), encoded by CYB_RS07400. KEGG R03192.
- UDP-N-acetylglucosamine + Phosphoenolpyruvate <=> Phosphate + UDP-N-acetylglucosamine enolpyruvate in the cytosol. Phosphoenolpyruvate:UDP-N-acetyl-D-glucosamine 1-carboxyvinyl-transferase (EC 2.5.1.7), encoded by CYB_RS00445. KEGG R00660.
- H2O + Chitobiose => 2 N-Acetyl-D-glucosamine in the cytosol. chitobiose N-acetylglucosaminohydrolase (EC 3.2.1.52), encoded by CYB_RS11135. KEGG R00022.
- Acetyl-CoA + D-Glucosamine1-phosphate => CoA + H+ + N-Acetyl-D-glucosamine1-phosphate in the cytosol. Acetyl-CoA:D-glucosamine-1-phosphate N-acetyltransferase (EC 2.3.1.157), encoded by CYB_RS12540. KEGG R05332.
- UTP + N-Acetyl-D-glucosamine1-phosphate <=> PPi + UDP-N-acetylglucosamine in the cytosol. UTP:N-acetyl-alpha-D-glucosamine-1-phosphate uridylyltransferase (EC 2.7.7.23), encoded by CYB_RS12540. KEGG R00416.
- H2O + UDP-N-acetylglucosamine => UDP + N-Acetyl-D-mannosamine in the cytosol. UDP-N-acetyl-D-glucosamine 2-epimerase (EC 3.2.1.183, 5.1.3.14), encoded by CYB_RS10060. KEGG R00414.
- UDP-N-acetylglucosamine <=> UDP-N-acetyl-D-galactosamine in the cytosol. UDP-N-acetyl-D-glucosamine 4-epimerase (EC 5.1.3.2, 5.1.3.7), encoded by CYB_RS10460. KEGG R00418.
- UDP-N-acetylglucosamine <=> UDP-N-acetyl-D-mannosamine in the cytosol. UDP-N-acetyl-D-glucosamine 2-epimerase (EC 5.1.3.14), encoded by CYB_RS10060. KEGG R00420.
- D-Glucosamine1-phosphate <=> D-Glucosamine phosphate in the cytosol. D-Glucosamine 1-phosphate 1,6-phosphomutase (EC 5.4.2.10), encoded by CYB_RS00060. KEGG R02060.

Genes: CYB_RS10060, CYB_RS10460, CYB_RS00270, CYB_RS07400, CYB_RS00445, CYB_RS11135, CYB_RS12540, CYB_RS00060